Alanine, aspartate and glutamate metabolism in an organism or community that the file does not name
Subsystem of bin12.fa_assembly.RAST.mdl (vicru93/Community-scale-metabolic-modelling-in-AD), a genome-scale metabolic model of an organism or community that the file does not name. It holds 10 reactions and 24 genes.
The model file names no subsystems; reactions are grouped by the subsystem or pathway that their identifiers have in BiGG, VMH, KEGG or MetaCyc, so a group may be only a fragment of its pathway.

1. L-Alanine:NAD+ oxidoreductase (deaminating), EC 1.4.1.1
   NADH + NH3 + Pyruvate + H+ => H2O + NAD + L-Alanine  (cytosol)

2. L-Aspartic acid:oxygen oxidoreductase (deaminating), EC 1.4.3.16, 1.4.3.2
   H2O + O2 + L-Aspartate => NH3 + H2O2 + Oxaloacetate  (cytosol)
   Genes: bin12.fa_assembly.RAST.CDS.2818 and bin12.fa_assembly.RAST.CDS.2818_mRNA

3. L-Aspartate:2-oxoglutarate aminotransferase, EC 2.6.1.1
   2-Oxoglutarate + L-Aspartate <=> L-Glutamate + Oxaloacetate  (cytosol)
   Genes: bin12.fa_assembly.RAST.CDS.817 and bin12.fa_assembly.RAST.CDS.817_mRNA and bin12.fa_assembly.RAST.CDS.1319 and bin12.fa_assembly.RAST.CDS.1319_mRNA

4. L-Glutamate:NADP+ oxidoreductase (deaminating), EC 1.4.1.3, 1.4.1.4
   H2O + NADP + L-Glutamate <=> NADPH + NH3 + 2-Oxoglutarate + H+  (cytosol)
   Genes: (bin12.fa_assembly.RAST.CDS.2408 and bin12.fa_assembly.RAST.CDS.2408_mRNA and bin12.fa_assembly.RAST.CDS.2172 and bin12.fa_assembly.RAST.CDS.2172_mRNA) or (bin12.fa_assembly.RAST.CDS.2658_mRNA and bin12.fa_assembly.RAST.CDS.2658) or (bin12.fa_assembly.RAST.CDS.1329_mRNA and bin12.fa_assembly.RAST.CDS.1847_mRNA and bin12.fa_assembly.RAST.CDS.931_mRNA and bin12.fa_assembly.RAST.CDS.931 and bin12.fa_assembly.RAST.CDS.1847 and bin12.fa_assembly.RAST.CDS.1329)

5. L-Glutamate:NADP+ oxidoreductase (transaminating), EC 1.4.1.13
   NADP + 2 L-Glutamate <=> NADPH + 2-Oxoglutarate + L-Glutamine + H+  (cytosol)
   Genes: bin12.fa_assembly.RAST.CDS.2658_mRNA and bin12.fa_assembly.RAST.CDS.2658 and bin12.fa_assembly.RAST.CDS.1329_mRNA and bin12.fa_assembly.RAST.CDS.1847_mRNA and bin12.fa_assembly.RAST.CDS.931_mRNA and bin12.fa_assembly.RAST.CDS.931 and bin12.fa_assembly.RAST.CDS.1847 and bin12.fa_assembly.RAST.CDS.1329

6. L-aspartate:L-glutamine amido-ligase (AMP-forming), EC 6.3.5.4
   H2O + ATP + L-Aspartate + L-Glutamine => PPi + AMP + L-Glutamate + 2 H+ + L-Asparagine  (cytosol)
   Genes: bin12.fa_assembly.RAST.CDS.3059_mRNA and bin12.fa_assembly.RAST.CDS.3059

7. L-Asparagine amidohydrolase, EC 3.5.1.1, 3.5.1.38
   H2O + L-Asparagine => NH3 + L-Aspartate  (cytosol)
   Genes: bin12.fa_assembly.RAST.CDS.1248_mRNA and bin12.fa_assembly.RAST.CDS.1248

8. L-Citrulline:L-aspartate ligase (AMP-forming), EC 6.3.4.5
   ATP + L-Aspartate + Citrulline => PPi + AMP + 2 H+ + L-Argininosuccinate  (cytosol)

9. 2-(Nomega-L-arginino)succinate arginine-lyase (fumarate-forming), EC 4.3.2.1
   L-Argininosuccinate <=> L-Arginine + Fumarate  (cytosol)
   Genes: bin12.fa_assembly.RAST.CDS.1318 and bin12.fa_assembly.RAST.CDS.1318_mRNA

10. L-glutamine:D-fructose-6-phosphate isomerase (deaminating), EC 2.6.1.16
   L-Glutamine + D-fructose-6-phosphate => L-Glutamate + D-Glucosamine phosphate  (cytosol)